AGORA2 Fusobacterium nucleatum subsp animalis 21 1A: Histidine metabolism
Organism: Fusobacterium nucleatum subsp animalis 21 1A
6 reactions and 12 genes.

1. Histidase, EC 4.3.1.3
   L-histidine -> Ammonium + Urocanate  (cytosol)
   Genes: (WP_020477335.1 or HMPREF0404_RS03280) or WP_008796216.1
   MetaNetX MNXR83116

2. Urocanase, EC 4.2.1.49
   H2O + Urocanate -> 4-Imidazolone-5-propanoate  (cytosol)
   Genes: HMPREF0404_RS03285 or WP_008700360.1
   KEGG R02914; MetaNetX MNXR105150

3. Imidazolonepropionase, EC 3.5.2.7
   4-Imidazolone-5-propanoate + H2O -> N-Formimidoyl-L-glutamate + H+  (cytosol)
   Genes: (HMPREF0404_RS03050 or WP_008795720.1) or WP_008795268.1
   Rhea 23663; KEGG R02288; MetaNetX MNXR100896

4. formimidoylglutamase, EC 3.5.3.8
   N-Formimidoyl-L-glutamate + H2O + H+ -> Formamide + L-glutamate  (cytosol)
   Genes: HMPREF0404_RS04685 or HMPREF0404_RS03670
   MetaNetX MNXR33152

5. histidinol-phosphatase, EC 3.1.3.15
   H2O + L-Histidinol phosphate -> L-Histidinol + phosphate  (cytosol)
   Genes: 469601.8.348_11.peg
   MetaNetX MNXR2969

6. Imidazole Acetaldeyde Dehydrogenase, EC 1.2.1.3
   H2O + imidazole-4-acetaldehyde + NAD+ -> 2 H+ + imidazol-4-ylacetate + NADH  (cytosol)
   Genes: WP_008795240.1
   Rhea 31062; KEGG R04065; MetaNetX MNXR95745